One subsystem of iZM4_478 (AaroncrowAries/eciZM547), a genome-scale metabolic model of Zymomonas mobilis subsp. mobilis ZM4 = ATCC 31821: 5 reactions and 9 genes.
The model file names no subsystems; reactions are grouped by the subsystem or pathway that their identifiers have in BiGG, VMH, KEGG or MetaCyc, so a group may be only a fragment of its pathway.

1. alcohol dehydrogenase (ethanol), EC 1.1.1.1
   Ethanol + NAD+ <-> Acetaldehyde + H+ + NADH  (cytoplasm)
   Genes: ZMO1236 or ZMO1722 or ZMO1596

2. D-lactate dehydrogenase, EC 1.1.1.28
   D-Lactate + NAD+ <-> H+ + NADH + Pyruvate  (cytoplasm)
   Genes: ZMO0256 or ZMO1237

3. pyruvate formate lyase, EC 2.3.1.54
   CoA + Pyruvate -> Acetyl-CoA + Formate  (cytoplasm)
   Genes: ZMO1569 and ZMO1570

4. Pyruvate decarboxylase, EC 4.1.1.1
   H+ + Pyruvate -> Acetaldehyde + CO2  (cytoplasm)
   Genes: ZMO1360

5. oxaloacetate decarboxylase, EC 4.1.1.3
   H+ + Oxaloacetate -> CO2 + Pyruvate  (cytoplasm)
   Genes: ZMO0997

Subsystem: Pyruvate metabolism